One subsystem of Unconfirmed_Organism:_Genus_species_SEED_model (diCenzo-GC/M14_genome_analyses), a genome-scale metabolic model of an organism or community that the file does not name: 9 reactions and 4 genes.
The model file names no subsystems; reactions are grouped by the subsystem or pathway that their identifiers have in BiGG, VMH, KEGG or MetaCyc, so a group may be only a fragment of its pathway.

1. beta-D-Glucosyl-2-coumarinate glucohydrolase, EC 3.2.1.21
   H2O + beta-D-Glucosyl-2-coumarinate <-> D-Glucose + 2-Coumarinate  (cytosol_0)
   Genes: BLJAPNOD_02534

2. S Adenosyl L methionine 3 4 dihydroxy trans cinnamate 3 O methyltransferase, EC 2.1.1.68
   S-Adenosyl-L-methionine + Caffeate <-> S-Adenosyl-homocysteine + H+ + Ferulate  (cytosol_0)
   Genes: BLJAPNOD_00300

3. S adenosyl L methionine 3 4 dihydroxy trans cinnamate 3 O methyltransferase, EC 2.1.1.68
   S-Adenosyl-L-methionine + 5-Hydroxyconiferaldehyde <-> S-Adenosyl-homocysteine + H+ + Sinapaldehyde  (cytosol_0)
   Genes: BLJAPNOD_00300

4. S Adenosyl L methionine 3 4 dihydroxy trans cinnamate 3 O methyltransferase, EC 2.1.1.68
   S-Adenosyl-L-methionine + 5-Hydroxyferulate <-> S-Adenosyl-homocysteine + H+ + Sinapate  (cytosol_0)
   Genes: BLJAPNOD_00300

5. S adenosyl L methionine 3 4 dihydroxy trans cinnamate 3 O methyltransferase, EC 2.1.1.68
   S-Adenosyl-L-methionine + 5-Hydroxyconiferyl alcohol <-> S-Adenosyl-homocysteine + H+ + Sinapyl alcohol  (cytosol_0)
   Genes: BLJAPNOD_00300

6. S adenosyl L methionine 3 4 dihydroxy trans cinnamate 3 O methyltransferase, EC 2.1.1.68
   S-Adenosyl-L-methionine + Caffeyl alcohol <-> S-Adenosyl-homocysteine + H+ + Coniferol  (cytosol_0)
   Genes: BLJAPNOD_00300

7. caffeic aldehyde:3,4-dihydroxy-trans-cinnamate 3-O-methyltransferase, EC 2.1.1.68
   S-Adenosyl-L-methionine + Caffeyl aldehyde <-> S-Adenosyl-homocysteine + H+ + Ferulaldehyde  (cytosol_0)
   Genes: BLJAPNOD_00300

8. Caffeoyl CoA quinate O 3 4 dihydroxycinnamoyltransferase, EC 2.3.1.133, 2.3.1.99, 3.1.2.-
   Quinate + Caffeoyl-CoA <-> CoA + Chlorogenate  (cytosol_0)
   Genes: BLJAPNOD_03430

9. trans-cinnamate,NADPH:oxygen oxidoreductase (4-hydroxylating), EC 1.14.13.11
   NADPH + O2 + H+ + Cinnamoyl-CoA <-> H2O + NADP + 4-Coumaroyl-CoA  (cytosol_0)
   Genes: CDS_6579

Subsystem: Phenylpropanoid biosynthesis